One carbon pool by folate in Firmicutes bacterium CAG:170
Subsystem of 1263006.0 (lanl/friendlyNets), a genome-scale metabolic model of Firmicutes bacterium CAG:170. It holds 9 reactions and 8 genes.
The model file names no subsystems; reactions are grouped by the subsystem or pathway that their identifiers have in BiGG, VMH, KEGG or MetaCyc, so a group may be only a fragment of its pathway.

1. 5-methyltetrahydrofolate:NADP+ oxidoreductase, EC 1.5.1.20
   NADP + 5-Methyltetrahydrofolate <-> NADPH + 5-10-Methylenetetrahydrofolate + H+  (cytosol)
   Genes: CDB88050.1 or CDB87942.1

2. 5,10-methylenetetrahydrofolate:NADP+ oxidoreductase, EC 1.5.1.5
   NADP + 5-10-Methylenetetrahydrofolate <-> 5-10-Methenyltetrahydrofolate + NADPH  (cytosol)
   Genes: CDB88040.1

3. 5,10-Methenyltetrahydrofolate 5-hydrolase(decyclizing), EC 3.5.4.9
   H2O + 5-10-Methenyltetrahydrofolate <-> H+ + 10-Formyltetrahydrofolate  (cytosol)
   Genes: CDB88040.1

4. 5-Formiminotetrahydrofolate ammonia-lyase (cyclizing), EC 4.3.1.4
   NH3 + 5-10-Methenyltetrahydrofolate -> 5-Formiminotetrahydrofolate + 2 H+  (cytosol)
   Genes: CDB88041.1

5. S-Aminomethyldihydrolipoylprotein:(6S)-tetrahydrofolate aminomethyltransferase (ammonia-forming), EC 2.1.2.10
   H2O + 5-10-Methenyltetrahydrofolate <-> H+ + 5-Formyltetrahydrofolate  (cytosol)
   Genes: CDB86727.1

6. 5-Formyltetrahydrofolate cyclo-ligase (ADP-forming), EC 6.3.3.2
   5-Formyltetrahydrofolate + ATP -> ADP + Phosphate + 5-10-Methenyltetrahydrofolate  (cytosol)
   Genes: CDB87163.1

7. Formate:tetrahydrofolate ligase (ADP-forming), EC 6.3.4.3
   ATP + Formate + Tetrahydrofolate -> ADP + Phosphate + 10-Formyltetrahydrofolate  (cytosol)
   Genes: CDB88042.1

8. 5,6,7,8-Tetrahydrofolate:NADP+ oxidoreductase, EC 1.5.1.3
   NADP + Tetrahydrofolate <-> NADPH + H+ + Dihydrofolate  (cytosol)
   Genes: CDB86655.1

9. Dihydrofolate:NADP+ oxidoreductase, EC 1.5.1.3
   Dihydrofolate + NADP <-> Folate + NADPH + H+  (cytosol)
   Genes: CDB86655.1

Genes: CDB88050.1, CDB87942.1, CDB88040.1, CDB88041.1, CDB87163.1, CDB88042.1, CDB86727.1, CDB86655.1